Sphingolipid metabolism in Lacticaseibacillus rhamnosus
Subsystem of Lactobacillus rhamnosus strain IBL027 (Tjmoutinho/Lactobacillus), a genome-scale metabolic model of Lacticaseibacillus rhamnosus. It holds 4 reactions and 4 genes.
The model file names no subsystems; reactions are grouped by the subsystem or pathway that their identifiers have in BiGG, VMH, KEGG or MetaCyc, so a group may be only a fragment of its pathway.

reaction | equation | compartment | EC | gene rule | PMID
beta-D-Galactosyl-1,4-beta-D-glucosylceramide galactohydrolase | H2O + LacCer ⇌ Galactose + Glucocerebroside | cytosol | 3.2.1.23 | 47715_._311_._peg_._3009 or 47715_._311_._peg_._3010 | -
beta-D-Galactosyl-1,4-beta-D-glucosylceramide galactohydrolase | H2O + LacCer ⇌ beta D-Galactose + Glucocerebroside | cytosol | 3.2.1.23 | 47715_._311_._peg_._3009 or 47715_._311_._peg_._3010 | -
Sphingomyelin cholinephosphohydrolase | H2O + Sphingomyelin ⇌ H+ + Ceramide + Phosphocholine | cytosol | 3.1.4.12 | 47715_._311_._peg_._844 | -
Acylneuraminyl hydrolase | Neu5Ac + Cerebroside ⇌ H2O + GM4 | cytosol | 3.2.1.18 | 47715_._311_._peg_._340 | -

Genes: 47715_._311_._peg_._3009, 47715_._311_._peg_._3010, 47715_._311_._peg_._844, 47715_._311_._peg_._340